Terpenoid backbone biosynthesis - Campylobacter jejuni subsp. jejuni 00-2538
KEGG pathway cjeu00900
Organism: Campylobacter jejuni subsp. jejuni 00-2538 (Prokaryotes > Bacteria > Campylobacterota > Campylobacter)
The steps and any description are KEGG's general ones. This genome's genes are matched to them by orthology.
Class: Metabolism > Metabolism of terpenoids and polyketides

Terpenoids, also known as isoprenoids, are a large class of natural products consisting of isoprene (C5) units. There are two biosynthetic pathways, the mevalonate pathway and the non-mevalonate pathway or the MEP/DOXP pathway, for the terpenoid building blocks: isopentenyl diphosphate (IPP) and dimethylallyl diphosphate (DMAPP). The action of prenyltransferases then generates higher-order building blocks: geranyl diphosphate (GPP), farsenyl diphosphate (FPP), and geranylgeranyl diphosphate (GGPP), which are the precursors of monoterpenoids (C10), sesquiterpenoids (C15), and diterpenoids (C20), respectively. Condensation of these building blocks gives rise to the precursors of sterols (C30) and carotenoids (C40). The MEP/DOXP pathway is absent in higher animals and fungi, but in green plants the MEP/DOXP and mevalonate pathways co-exist in separate cellular compartments. The MEP/DOXP pathway, operating in the plastids, is responsible for the formation of essential oil monoterpenes and linalyl acetate, some sesquiterpenes, diterpenes, and carotenoids and phytol. The mevalonate pathway, operating in the cytosol, gives rise to triterpenes, sterols, and most sesquiterpenes.

C5 isoprenoid biosynthesis, non-mevalonate pathway (module M00096, partly present)
(1) D-Glyceraldehyde 3-phosphate + Pyruvate <=> 1-Deoxy-D-xylulose 5-phosphate. Pyruvate + D-Glyceraldehyde 3-phosphate <=> 1-Deoxy-D-xylulose 5-phosphate + CO2 (R05636, EC 2.2.1.7). Catalysed by 1-deoxy-D-xylulose-5-phosphate synthase: N565_00356.
(2) 1-Deoxy-D-xylulose 5-phosphate => 2-C-Methyl-D-erythritol 4-phosphate. 2-C-Methyl-D-erythritol 4-phosphate + NADP+ <=> 1-Deoxy-D-xylulose 5-phosphate + NADPH + H+ (R05688, EC 1.1.1.267). Catalysed by 1-deoxy-D-xylulose-5-phosphate reductoisomerase: N565_01382.
(3) 2-C-Methyl-D-erythritol 4-phosphate => 4-(Cytidine 5'-diphospho)-2-C-methyl-D-erythritol. 2-C-Methyl-D-erythritol 4-phosphate + CTP <=> 4-(Cytidine 5'-diphospho)-2-C-methyl-D-erythritol + Diphosphate (R05633, EC 2.7.7.60). Catalysed by 2-C-methyl-D-erythritol 4-phosphate cytidylyltransferase / 2-C-methyl-D-erythritol 2,4-cyclodiphosphate synthase: N565_01629.
(4) 4-(Cytidine 5'-diphospho)-2-C-methyl-D-erythritol => 2-Phospho-4-(cytidine 5'-diphospho)-2-C-methyl-D-erythritol. 4-(Cytidine 5'-diphospho)-2-C-methyl-D-erythritol + ATP <=> 2-Phospho-4-(cytidine 5'-diphospho)-2-C-methyl-D-erythritol + ADP (R05634, EC 2.7.1.148). Catalysed by 4-diphosphocytidyl-2-C-methyl-D-erythritol kinase: N565_01115.
(5) 2-Phospho-4-(cytidine 5'-diphospho)-2-C-methyl-D-erythritol => 2-C-Methyl-D-erythritol 2,4-cyclodiphosphate. 2-Phospho-4-(cytidine 5'-diphospho)-2-C-methyl-D-erythritol <=> 2-C-Methyl-D-erythritol 2,4-cyclodiphosphate + CMP (R05637, EC 4.6.1.12). Catalysed by 2-C-methyl-D-erythritol 4-phosphate cytidylyltransferase / 2-C-methyl-D-erythritol 2,4-cyclodiphosphate synthase: N565_01629.
(6) 2-C-Methyl-D-erythritol 2,4-cyclodiphosphate => 1-Hydroxy-2-methyl-2-butenyl 4-diphosphate. 2-C-Methyl-D-erythritol 2,4-cyclodiphosphate + 2 Reduced ferredoxin <=> 1-Hydroxy-2-methyl-2-butenyl 4-diphosphate + H2O + 2 Oxidized ferredoxin (R08689, EC 1.17.7.1). Catalysed by (E)-4-hydroxy-3-methylbut-2-enyl-diphosphate synthase: N565_00714. Alternatively: 1-Hydroxy-2-methyl-2-butenyl 4-diphosphate + H2O + Oxidized flavodoxin <=> 2-C-Methyl-D-erythritol 2,4-cyclodiphosphate + Reduced flavodoxin (R10859, EC 1.17.7.3). Catalysed by (E)-4-hydroxy-3-methylbut-2-enyl-diphosphate synthase: N565_00714.
(7) 1-Hydroxy-2-methyl-2-butenyl 4-diphosphate => Isopentenyl diphosphate. 1-Hydroxy-2-methyl-2-butenyl 4-diphosphate + 2 Reduced ferredoxin + 2 H+ <=> Isopentenyl diphosphate + 2 Oxidized ferredoxin + H2O (R05884, EC 1.17.7.4). Catalysed by 4-hydroxy-3-methylbut-2-en-1-yl diphosphate reductase: N565_00906.
(8) Isopentenyl diphosphate <=> Dimethylallyl diphosphate. Reaction R01123. No gene is listed for this step.

C10-C20 isoprenoid biosynthesis, bacteria (module M00364, partly present)
(1) Dimethylallyl diphosphate + Isopentenyl diphosphate => Geranyl diphosphate. Dimethylallyl diphosphate + Isopentenyl diphosphate <=> Diphosphate + Geranyl diphosphate (R01658, EC 2.5.1.1). Catalysed by geranylgeranyl diphosphate synthase, type II: N565_01669.
(2) Geranyl diphosphate + Isopentenyl diphosphate => trans,trans-Farnesyl diphosphate. Geranyl diphosphate + Isopentenyl diphosphate <=> Diphosphate + trans,trans-Farnesyl diphosphate (R02003, EC 2.5.1.10). Catalysed by geranylgeranyl diphosphate synthase, type II: N565_01669.
(3) trans,trans-Farnesyl diphosphate + Isopentenyl diphosphate => Geranylgeranyl diphosphate. trans,trans-Farnesyl diphosphate + Isopentenyl diphosphate <=> Diphosphate + Geranylgeranyl diphosphate (R02061, EC 2.5.1.29). Catalysed by geranylgeranyl diphosphate synthase, type II: N565_01669.

Further reactions
* trans-Anhydromevalonate 5-phosphate => Isopentenyl phosphate. trans-Anhydromevalonate 5-phosphate <=> Isopentenyl phosphate + CO2 (R12895, EC 4.1.1.126). Catalysed by flavin prenyltransferase: N565_00791.
* 1-Hydroxy-2-methyl-2-butenyl 4-diphosphate => Dimethylallyl diphosphate. Dimethylallyl diphosphate + 2 Oxidized ferredoxin + H2O <=> 1-Hydroxy-2-methyl-2-butenyl 4-diphosphate + 2 Reduced ferredoxin + 2 H+ (R08210, EC 1.17.7.4). Catalysed by 4-hydroxy-3-methylbut-2-en-1-yl diphosphate reductase: N565_00906.
* trans,trans-Farnesyl diphosphate => di-trans,poly-cis-Undecaprenyl diphosphate. trans,trans-Farnesyl diphosphate + 8 Isopentenyl diphosphate <=> di-trans,poly-cis-Undecaprenyl diphosphate + 8 Diphosphate (R06447, EC 2.5.1.31). Catalysed by undecaprenyl diphosphate synthase: N565_00845.
* trans,trans-Farnesyl diphosphate => all-trans-Octaprenyl diphosphate. trans,trans-Farnesyl diphosphate + 5 Isopentenyl diphosphate <=> all-trans-Octaprenyl diphosphate + 5 Diphosphate (R09248, EC 2.5.1.90). Catalysed by octaprenyl-diphosphate synthase: N565_00575.

Compounds on the reference map, across all species
Pyruvate; Acetyl-CoA; D-Glyceraldehyde 3-phosphate; Isopentenyl diphosphate; Dimethylallyl diphosphate; Acetoacetyl-CoA; Geranyl diphosphate; Geranylgeranyl diphosphate; (S)-3-Hydroxy-3-methylglutaryl-CoA; (R)-Mevalonate; trans,trans-Farnesyl diphosphate; (R)-5-Phosphomevalonate; (2E,6E)-Farnesol; (R)-5-Diphosphomevalonate; all-trans-Hexaprenyl diphosphate; cis-1,4-Polyisoprene; 2-trans,6-trans-Farnesal; all-trans-Nonaprenyl diphosphate; all-trans-Octaprenyl diphosphate; all-trans-Heptaprenyl diphosphate; Protein C-terminal S-farnesyl-L-cysteine; di-trans,poly-cis-Undecaprenyl diphosphate; Protein C-terminal S-farnesyl-L-cysteine methyl ester; Phytyl diphosphate; ditrans,polycis-Polyprenyl diphosphate; Polyprenol; 2-C-Methyl-D-erythritol 4-phosphate; 4-(Cytidine 5'-diphospho)-2-C-methyl-D-erythritol; 2-Phospho-4-(cytidine 5'-diphospho)-2-C-methyl-D-erythritol; 1-Deoxy-D-xylulose 5-phosphate; 2-C-Methyl-D-erythritol 2,4-cyclodiphosphate; 1-Hydroxy-2-methyl-2-butenyl 4-diphosphate; Isoprene; 2-cis,6-trans-Farnesyl diphosphate; all-trans-Decaprenyl diphosphate; trans,octacis-Decaprenyl diphosphate; Farnesylcysteine; 2-cis,6-cis-Farnesyl diphosphate; tritrans,heptacis-Undecaprenyl diphosphate; trans,polycis-Polyprenyl diphosphate; S-Farnesyl protein; trans,trans-Farnesyl phosphate; Isopentenyl phosphate; (R)-Mevalonate 3-phosphate; (R)-Mevalonate 3,5-bisphosphate; trans-Anhydromevalonate 5-phosphate

Related pathways
* Glycolysis / Gluconeogenesis; Ubiquinone and other terpenoid-quinone biosynthesis; Cysteine and methionine metabolism
